2-oxoglutarate decarboxylation to succinyl-CoA in an organism or community that the file does not name
Subsystem of IAI1 (PaulineGHG/aucomana), a genome-scale metabolic model of an organism or community that the file does not name. It holds 3 reactions and 4 genes.

1. 2-oxoglutarate decarboxylase, thiamin-requiring (2OXOGLUTDECARB-RXN)
   2-oxoglutarate + a [2-oxoglutarate dehydrogenase E2 protein] N6-lipoyl-L-lysine + H+ → a [2-oxoglutarate dehydrogenase E2 protein] N6-S-succinyldihydrolipoyl-L-lysine + CO2  (cytosol)
   Genes: (ECIAI1_0114) or (ECIAI1_0700) or (ECIAI1_0699)

2. 2-oxoglutarate decarboxylase, thiamin-requiring (RXN0-1147)
   CoA + a [2-oxoglutarate dehydrogenase E2 protein] N6-S-succinyldihydrolipoyl-L-lysine → succinyl-CoA + a [2-oxoglutarate dehydrogenase E2 protein] N6-dihydrolipoyl-L-lysine  (cytosol)
   Genes: (ECIAI1_0114) or (ECIAI1_0700) or (ECIAI1_0699)

3. 2-oxoglutarate decarboxylase, thiamin-requiring (RXN-7716)
   a [2-oxoglutarate dehydrogenase E2 protein] N6-dihydrolipoyl-L-lysine + NAD+ → a [2-oxoglutarate dehydrogenase E2 protein] N6-lipoyl-L-lysine + NADH + H+  (cytosol)
   Genes: (ECIAI1_0699) or (ECIAI1_0114) or (ECIAI1_0700) or (ECIAI1_0110)